One subsystem of KBase model GCF_000763535.1, a genome-scale metabolic model of Vibrio coralliilyticus: 6 reactions and 2 genes.
The model file names no subsystems; reactions are grouped by the subsystem or pathway that their identifiers have in BiGG, VMH, KEGG or MetaCyc, so a group may be only a fragment of its pathway.

1. 1D-myo-Inositol 3-phosphate phosphohydrolase, EC 3.1.3.25
   H2O + Inositol 3-phosphate -> Phosphate + L-Inositol  (cytosol)
   Genes: JV59_RS12390

2. myo-Inositol:NAD+ 2-oxidoreductase, EC 1.1.1.18
   NAD + L-Inositol <-> NADH + H+ + 2-Inosose  (cytosol)
   Genes: JV59_RS05375

3. dTTP:alpha-D-glucose-1-phosphate thymidylyltransferase, EC 2.7.7.24
   Glucose-1-phosphate + TTP -> PPi + dTDPglucose  (cytosol)

4. dTDPglucose 4,6-hydro-lyase, EC 4.2.1.46
   dTDPglucose -> H2O + dTDP-4-oxo-6-deoxy-D-glucose  (cytosol)

5. dTDP-4-dehydro-6-deoxy-D-glucose 3,5-epimerase, EC 5.1.3.13
   dTDP-4-oxo-6-deoxy-D-glucose -> dTDP-4-oxo-L-rhamnose  (cytosol)

6. dTDP-6-deoxy-L-mannose:NADP+ 4-oxidoreductase, EC 1.1.1.133
   NADPH + H+ + dTDP-4-oxo-L-rhamnose -> NADP + dTDP-rhamnose  (cytosol)

Genes: JV59_RS05375, JV59_RS12390

Subsystem: Streptomycin biosynthesis